A KEGG organism pathway
Organism: Escherichia coli K-12 W3110 (Prokaryotes > Bacteria > Enterobacteria > Escherichia)
Derived from the reference map by orthology, which does not show that the pathway is active here.

[Reaction sequence 1]
Step 1: Pyruvate => (S)-2-Acetolactate. (S)-2-Acetolactate + CO2 <=> 2 Pyruvate (R00226, EC 2.2.1.6). Catalysed by acetolactate synthase I/II/III large subunit: ilvI (JW0076), ilvB (JW3646); acetolactate synthase I/III small subunit: ilvH (JW0077), ilvN (JW3645); acetolactate synthase II small subunit: ilvM (JW3742).
Step 2: (S)-2-Acetolactate <=> 3-Hydroxy-3-methyl-2-oxobutanoic acid (R05071, EC 1.1.1.86). Catalysed by ketol-acid reductoisomerase: ilvC (JW3747).
Step 3: 3-Hydroxy-3-methyl-2-oxobutanoic acid <=> (R)-2,3-Dihydroxy-3-methylbutanoate. (R)-2,3-Dihydroxy-3-methylbutanoate + NADP+ <=> 3-Hydroxy-3-methyl-2-oxobutanoic acid + NADPH + H+ (R04440, EC 1.1.1.86). Catalysed by ketol-acid reductoisomerase: ilvC.
- Alternative to steps 2-3: (S)-2-Acetolactate => (R)-2,3-Dihydroxy-3-methylbutanoate. (R)-2,3-Dihydroxy-3-methylbutanoate + NADP+ <=> (S)-2-Acetolactate + NADPH + H+ (R04439, EC 1.1.1.86). Catalysed by ketol-acid reductoisomerase: ilvC.
Step 4: (R)-2,3-Dihydroxy-3-methylbutanoate => 3-Methyl-2-oxobutanoic acid. (R)-2,3-Dihydroxy-3-methylbutanoate <=> 3-Methyl-2-oxobutanoic acid + H2O (R04441, EC 4.2.1.9). Catalysed by dihydroxy-acid dehydratase: ilvD (JW5605).
Step 5: 3-Methyl-2-oxobutanoic acid => L-Valine. L-Valine + 2-Oxoglutarate <=> 3-Methyl-2-oxobutanoic acid + L-Glutamate (R01214, EC 2.6.1.42). Catalysed by branched-chain amino acid aminotransferase: ilvE (JW5606).
Step 6: New starting compound: 2-Oxobutanoate => (S)-2-Aceto-2-hydroxybutanoate. Pyruvate + 2-Oxobutanoate <=> (S)-2-Aceto-2-hydroxybutanoate + CO2 (R08648, EC 2.2.1.6). Catalysed by acetolactate synthase I/II/III large subunit: ilvI, ilvB; acetolactate synthase I/III small subunit: ilvH, ilvN; acetolactate synthase II small subunit: ilvM.
Step 7: (S)-2-Aceto-2-hydroxybutanoate <=> (R)-3-Hydroxy-3-methyl-2-oxopentanoate (R05069, EC 1.1.1.86). Catalysed by ketol-acid reductoisomerase: ilvC.
Step 8: (R)-3-Hydroxy-3-methyl-2-oxopentanoate <=> (R)-2,3-Dihydroxy-3-methylpentanoate. (R)-2,3-Dihydroxy-3-methylpentanoate + NADP+ <=> (R)-3-Hydroxy-3-methyl-2-oxopentanoate + NADPH + H+ (R05068, EC 1.1.1.86). Catalysed by ketol-acid reductoisomerase: ilvC.
Step 9: (R)-2,3-Dihydroxy-3-methylpentanoate => (S)-3-Methyl-2-oxopentanoic acid. (R)-2,3-Dihydroxy-3-methylpentanoate <=> (S)-3-Methyl-2-oxopentanoic acid + H2O (R05070, EC 4.2.1.9). Catalysed by dihydroxy-acid dehydratase: ilvD.
Step 10: (S)-3-Methyl-2-oxopentanoic acid => L-Isoleucine. L-Isoleucine + 2-Oxoglutarate <=> (S)-3-Methyl-2-oxopentanoic acid + L-Glutamate (R02199, EC 2.6.1.42). Catalysed by branched-chain amino acid aminotransferase: ilvE.

[Reaction sequence 2]
Step 1: 3-Methyl-2-oxobutanoic acid + Acetyl-CoA => alpha-Isopropylmalate. alpha-Isopropylmalate + CoA <=> Acetyl-CoA + 3-Methyl-2-oxobutanoic acid + H2O (R01213, EC 2.3.3.13). Catalysed by 2-isopropylmalate synthase: leuA (JW0073).
Step 2: alpha-Isopropylmalate <=> (2R,3S)-3-Isopropylmalate. alpha-Isopropylmalate <=> 2-Isopropylmaleate + H2O (R03968, EC 4.2.1.33). Catalysed by 3-isopropylmalate/(R)-2-methylmalate dehydratase large subunit: leuC (JW0071); 3-isopropylmalate/(R)-2-methylmalate dehydratase small subunit: leuD (JW0070). Then: (2R,3S)-3-Isopropylmalate <=> 2-Isopropylmaleate + H2O (R04001, EC 4.2.1.33). Catalysed by 3-isopropylmalate/(R)-2-methylmalate dehydratase large subunit: leuC; 3-isopropylmalate/(R)-2-methylmalate dehydratase small subunit: leuD.
Step 3: (2R,3S)-3-Isopropylmalate => 4-Methyl-2-oxopentanoate. (2R,3S)-3-Isopropylmalate + NAD+ <=> (2S)-2-Isopropyl-3-oxosuccinate + NADH + H+ (R04426, EC 1.1.1.85). Catalysed by 3-isopropylmalate dehydrogenase: leuB (JW5807). Then: 4-Methyl-2-oxopentanoate + CO2 <=> (2S)-2-Isopropyl-3-oxosuccinate (R01652). Non-enzymatic.

[Reaction sequence 3 (genes listed for only part of it)]
Step 1: Pyruvate => (R)-2-Methylmalate. Reaction R07399. No gene is listed for this step.
Step 2: (R)-2-Methylmalate => 2-Methylmaleate. (R)-2-Methylmalate <=> 2-Methylmaleate + H2O (R03896, EC 4.2.1.35). Catalysed by 3-isopropylmalate/(R)-2-methylmalate dehydratase large subunit: leuC; 3-isopropylmalate/(R)-2-methylmalate dehydratase small subunit: leuD.
Step 3: 2-Methylmaleate => D-erythro-3-Methylmalate. 2-Methylmaleate + H2O <=> D-erythro-3-Methylmalate (R03898, EC 4.2.1.35). Catalysed by 3-isopropylmalate/(R)-2-methylmalate dehydratase large subunit: leuC; 3-isopropylmalate/(R)-2-methylmalate dehydratase small subunit: leuD.
Step 4: D-erythro-3-Methylmalate => 2-Oxobutanoate. 2-Oxobutanoate + CO2 + NADH + H+ <=> D-erythro-3-Methylmalate + NAD+ (R00994, EC 1.1.1.85). Catalysed by 3-isopropylmalate dehydrogenase: leuB.

[Further reactions]
- L-Threonine => 2-Oxobutanoate. L-Threonine <=> 2-Oxobutanoate + Ammonia (R00996, EC 4.3.1.19). Catalysed by threonine dehydratase: tdcB (JW3088), ilvA (JW3745).
- 3-Methyl-2-oxobutanoic acid <=> L-Valine. L-Valine + Pyruvate <=> 3-Methyl-2-oxobutanoic acid + L-Alanine (R01215, EC 2.6.1.66). Catalysed by valine--pyruvate aminotransferase: avtA (JW5652); alanine-synthesizing transaminase: yfbQ (JW2287).
- L-Leucine <=> 4-Methyl-2-oxopentanoate. L-Leucine + 2-Oxoglutarate <=> 4-Methyl-2-oxopentanoate + L-Glutamate (R01090, EC 2.6.1.42). Catalysed by branched-chain amino acid aminotransferase: ilvE.

[Compounds on the reference map, across all species]
Pyruvate; Acetyl-CoA; 2-Oxobutanoate; L-Leucine; 3-Methyl-2-oxobutanoic acid; L-Valine; L-Threonine; 4-Methyl-2-oxopentanoate; L-Isoleucine; (S)-3-Methyl-2-oxopentanoic acid; 2-Methylmaleate; alpha-Isopropylmalate; (R)-2-Methylmalate; 2-Isopropylmaleate; 3-Hydroxy-3-methyl-2-oxobutanoic acid; (2S)-2-Isopropyl-3-oxosuccinate; (R)-2,3-Dihydroxy-3-methylbutanoate; (2R,3S)-3-Isopropylmalate; (S)-2-Aceto-2-hydroxybutanoate; (R)-2,3-Dihydroxy-3-methylpentanoate; (S)-2-Acetolactate; D-erythro-3-Methylmalate; (R)-3-Hydroxy-3-methyl-2-oxopentanoate

The pathway described above: Valine, leucine and isoleucine biosynthesis - Escherichia coli K-12 W3110
KEGG pathway ecj00290
Class: Metabolism > Amino acid metabolism

[Modules complete in this genome]
- Valine/isoleucine biosynthesis, pyruvate => valine / 2-oxobutanoate => isoleucine (M00019)
- Isoleucine biosynthesis, threonine => 2-oxobutanoate => isoleucine (M00570)
- Leucine biosynthesis, 2-oxoisovalerate => 2-oxoisocaproate (M00432)

[Related pathways]
- Glycine, serine and threonine metabolism; Valine, leucine and isoleucine degradation; Pyruvate metabolism
